Lactobacillus ruminis strain WC1T17 (Tjmoutinho/Lactobacillus): Inositol phosphate metabolism
Organism: Ligilactobacillus ruminis
3 reactions and 2 genes.
The model file names no subsystems; reactions are grouped by the subsystem or pathway that their identifiers have in BiGG, VMH, KEGG or MetaCyc, so a group may be only a fragment of its pathway.

- H2O + Inositol 1-phosphate → Phosphate + L-Inositol in the cytosol. 1D-myo-Inositol 1-phosphate phosphohydrolase (EC 3.1.3.25), encoded by 1623_._13_._peg_._1169.
- ATP + Inositol 1,3,4,6-tetrakisphosphate ⇌ ADP + Inositol 1,3,4,5,6-pentakisphosphate in the cytosol. ATP:1D-myo-inositol-1,3,4,6-tetrakisphosphate 5-phosphotransferase (EC 2.7.1.140), encoded by 1623_._13_._peg_._63.
- H2O + Inositol 4-phosphate → Phosphate + L-Inositol in the cytosol. 1D-myo-Inositol 4-phosphate phosphohydrolase (EC 3.1.3.25), encoded by 1623_._13_._peg_._1169.

Genes: 1623_._13_._peg_._1169, 1623_._13_._peg_._63